One subsystem of BiGGr 544404_4, a genome-scale metabolic model of Escherichia coli O157:H7 str. TW14359 (genome 544404.4): 18 reactions and 20 genes.
The model file names no subsystems; reactions are grouped by the subsystem or pathway that their identifiers have in BiGG, VMH, KEGG or MetaCyc, so a group may be only a fragment of its pathway.

- NAD(1-) + L-threonine zwitterion -> L-2-amino-3-oxobutanoic acid + hydron + NADH(2-) in the cytosol. L-threonine dehydrogenase (EC 1.1.1.103), encoded by HGFPPMCE_04613 or HGFPPMCE_04584.
- acetyl-CoA(4-) + glycine <-> L-2-amino-3-oxobutanoic acid + coenzyme A(4-) in the cytosol. glycine C-acetyltransferase (EC 2.3.1.29, 2.3.1.37), encoded by HGFPPMCE_04614.
- (S)-2-hydroxyglutarate(2-) + NAD(1-) <-> 2-oxoglutarate(2-) + hydron + NADH(2-) in the cytosol. (S)-alpha-hydroxyglutarate dehydrogenase (EC 1.1.1.272, 1.1.1.399, 1.1.1.), encoded by HGFPPMCE_03891.
- NAD(1-) + (R)-2-hydroxyglutarate(2-) <-> 2-oxoglutarate(2-) + hydron + NADH(2-) in the cytosol. (R)-alpha-hydroxyglutarate dehydrogenase, encoded by HGFPPMCE_03891.
- NADP(3-) + L-serine <-> L-3-oxoalanine zwitterion + hydron + NADPH(4-) in the cytosol. L-serine dehydrogenase (EC 1.1.1.276), encoded by HGFPPMCE_02011.
- NADP(3-) + D-serine <-> L-3-oxoalanine zwitterion + hydron + NADPH(4-) in the cytosol. D-serine dehydrogenase, encoded by HGFPPMCE_02011.
- ATP(4-) + D-glycerate -> 2-phosphonato-D-glycerate(3-) + ADP(3-) + hydron in the cytosol. glycerate kinase (EC 2.7.1.165, 2.7.1.31), encoded by HGFPPMCE_04096.
- H2O + O-phosphonato-L-serine(2-) -> phosphate + L-serine in the periplasm. phospho-L-serine phosphatase (periplasmic) (EC 3.1.3.3), encoded by HGFPPMCE_05144 or HGFPPMCE_00431.
- H2O + dioxygen + sarcosine -> formaldehyde + glycine + hydrogen peroxide in the cytosol. sarcosine oxidase (EC 1.5.3.1), encoded by HGFPPMCE_01337.
- L-serine + (6S)-5,6,7,8-tetrahydrofolate(2-) <-> glycine + H2O + (6R)-5,10-methylenetetrahydrofolate(2-) in the cytosol. glycine hydroxymethyltransferase, reversible (EC 2.1.2.1), encoded by HGFPPMCE_03506.
- 4-hydroxy-L-threonine <-> (Z)-1,2-ethenediol + glycine in the cytosol. 4-hydroxy-L-threonine aldolase, encoded by HGFPPMCE_00966.
- 3-(1H-indol-3-yl)-2-(methylamino)propanoic acid + H2O + dioxygen -> formaldehyde + hydrogen peroxide + L-tryptophan zwitterion in the cytosol. N-methyltryptophan oxidase (EC 1.5.3.2), encoded by HGFPPMCE_01337.
- 3-phosphonato-D-glycerate(3-) + NAD(1-) -> 3-phosphonatooxypyruvate(3-) + hydron + NADH(2-) in the cytosol. phosphoglycerate dehydrogenase (EC 1.1.1.95), encoded by HGFPPMCE_03891.
- 3-phosphonatooxypyruvate(3-) + L-glutamate(1-) -> 2-oxoglutarate(2-) + O-phosphonato-L-serine(2-) in the cytosol. phosphoserine transaminase (EC 2.6.1.52), encoded by HGFPPMCE_01001.
- H2O + O-phosphonato-L-serine(2-) -> phosphate + L-serine in the cytosol. phosphoserine phosphatase (L-serine) (EC 3.1.3.3), encoded by HGFPPMCE_05461.
- L-serine -> ammonium + pyruvate in the cytosol. L-serine deaminase (EC 4.3.1.15, 4.3.1.17, 4.3.1.19), encoded by HGFPPMCE_04087 or HGFPPMCE_02384 or HGFPPMCE_03757 or HGFPPMCE_04757 or HGFPPMCE_04092.
- D-serine -> ammonium + pyruvate in the cytosol. D-serine deaminase (EC 4.3.1.18), encoded by HGFPPMCE_03324.
- (S)-2-hydroxyglutarate(2-) + dioxygen -> 2-oxoglutarate(2-) + hydrogen peroxide in the cytosol. S-2-hydroxyglutarate oxidase, encoded by HGFPPMCE_03613.

Subsystem: Glycine and Serine Metabolism